ASN transport in Acinetobacter baumannii strain 470.1574
Subsystem of iCN718 strain model 470.1574, a genome-scale metabolic model of Acinetobacter baumannii strain 470.1574. It holds 3 reactions.

reaction | equation | compartment | EC | gene rule | PMID
ASNt2r: L asparagine reversible transport via proton symport | L-Asparagine [extracellular space] + H+ [extracellular space] => L-Asparagine [cytosol] + H+ [cytosol] | several | - | - | -
ASNabc: L-asparagine transport via ABC system | L-Asparagine [extracellular space] + ATP C10H12N5O13P3 [cytosol] + H2O [cytosol] => ADP C10H12N5O10P2 [cytosol] + L-Asparagine [cytosol] + H+ [cytosol] + Phosphate [cytosol] | several | - | - | -
ASNt4: L-asparagine transport in via sodium symport | L-Asparagine [extracellular space] + Sodium [extracellular space] => L-Asparagine [cytosol] + Sodium [cytosol] | several | - | - | -